One subsystem of AGORA2 Helicobacter pylori Hp A 14, a genome-scale metabolic model of Helicobacter pylori Hp A 14, version 2.01: 10 reactions and 12 genes.
Reactions are grouped by the subsystem they have in other AGORA2 strains.

1. Phosphoacetylglucosamine Mutase, EC 5.4.2.3
   N-acetyl-D-glucosamine 6-phosphate(2-) <-> N-Acetyl-D-glucosamine 1-phosphate  (cytoplasm)
   Genes: AYS46_RS05385 or WP_001172210.1

2. UDP-N-Acetylglucosamine Diphosphorylase, EC 2.7.7.23
   N-Acetyl-D-glucosamine 1-phosphate + proton + UTP -> Diphosphate + UDP-N-acetyl-alpha-D-glucosamine(2-)  (cytoplasm)
   Genes: 992054.3.650_5_4.peg

3. UDP-N-Acetylglucosamine 4-Epimerase, EC 5.1.3.7
   UDP-N-acetyl-alpha-D-glucosamine(2-) <-> UDP-N-acetyl-D-galactosamine(2-)  (cytoplasm)
   Genes: AYS46_RS04950 or WP_001196112.1

4. UDP-N-acetylglucosamine acyltransferase, EC 2.3.1.129
   (R)-3-Hydroxytetradecanoyl-[acyl-carrier protein] + UDP-N-acetyl-alpha-D-glucosamine(2-) <-> acyl carrier protein + UDP-3-O-(3-hydroxytetradecanoyl)-N-acetylglucosamine  (cytoplasm)
   Genes: AYS46_RS06420 or WP_000034159.1

5. UDP-N-acetylglucosamine 1-carboxyvinyltransferase (EC 2.5.1.7)
   Phosphoenolpyruvate + UDP-N-acetyl-alpha-D-glucosamine(2-) <-> hydrogenphosphate + UDP-N-acetyl-3-O-(1-carboxyvinyl)-D-glucosamine  (cytoplasm)
   Genes: WP_000346520.1 or AYS46_RS04215

6. N-Acetylneuraminate 9-Phosphate Pyruvate-Lyase (Pyruvate-Phosphorylating), EC 2.5.1.57
   N-acetyl-D-mannosamine 6-phosphate(2-) + Water + Phosphoenolpyruvate -> N-Acetylneuraminate 9-phosphate + hydrogenphosphate  (cytoplasm)
   Genes: WP_000655160.1

7. N-acetylneuraminate synthase, EC 2.5.1.56, 4.1.3.19
   N-acetyl-D-mannosamine + Water + Phosphoenolpyruvate -> N-acetylneuraminate + hydrogenphosphate  (cytoplasm)
   Genes: WP_000655160.1

8. CMP Sialic Acid Synthase, EC 2.7.7.43
   N-acetylneuraminate + CTP -> CMP-N-acetyl-beta-neuraminate(2-) + Diphosphate  (cytoplasm)
   Genes: AYS46_RS01425

9. UDPglucosamine 4-epimerase
   UDP-glucosamine <-> UDP-galactosamine  (cytoplasm)
   Genes: WP_001196112.1 or AYS46_RS04950

10. Glutamine-Fructose-6-Phosphate Transaminase, EC 2.6.1.16
   D-Fructose 6-phosphate + L-glutamine -> D-Glucosamine 6-phosphate + L-glutamate  (cytoplasm)
   Genes: 992054.3.1463.peg

Subsystem: Aminosugar metabolism